AGORA2 Escherichia coli KTE130: Reactions with no subsystem
Organism: Escherichia coli KTE130
38 reactions and 17 genes.

- ADP [cytosol] + 4 H+ [periplasm] + phosphate [cytosol] → ATP [cytosol] + H2O [cytosol] + 3 H+ [cytosol]. ATP synthase (four protons for one ATP), periplasmatic, no gene assigned.
- 2 H+ [cytosol] + 0.5 O2 [cytosol] + Ubiquinol-8 [cytosol] → H2O [cytosol] + 2 H+ [periplasm] + Ubiquinone-8 [cytosol]. cytochrome oxidase bd (ubiquinol-8: 2 protons), periplasmatic, no gene assigned.
- Formate [cytosol] + 3 H+ [cytosol] + Ubiquinone-8 [cytosol] → CO2 [cytosol] + 2 H+ [periplasm] + Ubiquinol-8 [cytosol]. formate dehydrogenase (quinone-8: 2 protons), periplasmatic, no gene assigned.
- Reduced FMN + Isethionic acid + O2 → FMN + glycolaldehyde + H2O + H+ + Sulfite in the cytosol. FMNH2-dependent monooxygenase (EC 1.14.14.5), encoded by A1YG_RS16490 or WP_000056006.1.
- Reduced FMN + methanesulfonate + O2 → formaldehyde + FMN + H2O + H+ + Sulfite in the cytosol. FMNH2-dependent monooxygenase (methanesulfonate) (EC 1.14.14.34, 1.14.14.5, 1.14.14.), encoded by WP_000056006.1 or A1YG_RS16490.
- ethanesulfonate + Reduced FMN + O2 → Acetaldehyde + FMN + H2O + H+ + Sulfite in the cytosol. FMNH2-dependent monooxygenase (ethanesulfonate), encoded by A1YG_RS16490 or WP_000056006.1.
- butanesulfonate + Reduced FMN + O2 → Butanal + FMN + H2O + H+ + Sulfite in the cytosol. FMNH2-dependent monooxygenase (butanesulfonate) (EC 1.14.14.5), encoded by A1YG_RS16490 or WP_000056006.1.
- Reduced FMN + hexanesulfonate + O2 → FMN + H2O + H+ + hexanal + Sulfite in the cytosol. FMN-dependent monooxygenase (hexanesulfonate), encoded by WP_000056006.1 or A1YG_RS16490.
- Reduced FMN + O2 + sulfoacetate → FMN + glyoxylate + H2O + H+ + Sulfite in the cytosol. FMNH2-dependent monooxygenase (sulfoacetate), encoded by WP_000056006.1 or A1YG_RS16490.
- 2 Fe2+ + H+ + NAD+ ⇌ 2 Fe3+ + NADH in the cytosol. Fe2 NAD oxidoreductase, encoded by A1YG_RS17110.
- 0.0030965 10-Formyltetrahydrofolate + 0.0030965 2-Demethylmenaquinone 8 + 0.0030965 5-Methyltetrahydrofolate + 0.0030965 acyl carrier protein + 0.025011 Peptidoglycan polymer (n subunits) + 0.0030965 Adenosylcobalamin + 0.42793 L-alanine + 0.0030965 S-Adenosyl-L-methionine + 0.2467 L-arginine + 0.20083 L-asparagine + 0.20083 L-aspartate + 40.1102 ATP + 0.0030965 calcium(2+) + 0.0030965 Chloride + 0.010648 cardiolipin (tetraoctadecanoyl, n-C18:0) + 0.010648 cardiolipin (14-methyl-hexadecanoyl, anteiso-C17) + 0.010648 cardiolipin (15-methyl-hexadecanoyl, iso-C17) + 0.0030965 CoA + 0.0030965 Co2+ + 0.025011 core oligosaccharide lipid A + 0.084104 CTP + 0.0030965 Cu2+ + 0.076147 L-cysteine + 0.015444 dATP + 0.016597 dCTP + 0.016597 dGTP + DNA replication + 0.02504 dTDP-L-rhamnose + 0.015444 dTTP + 0.0030965 FAD + 0.0030965 Fe2+ + 0.0030965 Fe3+ + 0.21909 L-glutamine + 0.21909 L-glutamate + 0.50987 Glycine + 0.0030965 Reduced glutathione + 0.13541 GTP + 35.5403 H2O + 0.079264 L-histidine + 0.2418 L-isoleucine + 0.0030965 potassium + 0.02504 KDO(2)-lipid IV(A) with laurate + 0.37539 L-leucine + 0.28544 L-lysine + 0.1278 L-methionine + 0.0030965 magnesium + 0.0030965 Mn2+ + 0.0030965 Menaquinone 8 + 0.0030965 NAD+ + 0.0030965 NADP+ + 0.010648 phosphatidylethanolamine (dioctadecanoyl, n-C18:0) + 0.010648 Phosphatidylethanolamine (14-methyl-hexadecanoyl, anteiso-C17) + 0.010648 Phosphatidylethanolamine (15-methyl-hexadecanoyl, iso-C17) + 0.010648 Phosphatidylglycerol (dioctadecanoyl, n-C18:0) + 0.010648 Phosphatidylglycerol (14-methyl-hexadecanoyl, anteiso-C17) + 0.010648 Phosphatidylglycerol (15-methyl-hexadecanoyl, iso-C17) + 0.15452 L-phenylalanine + 0.0030965 Protoheme + 0.18435 L-proline + Protein biosynthesis + 0.0030965 Putrescine + 0.0030965 Pyridoxal 5-phosphate + 0.0030965 Ubiquinone-8 + 0.0030965 Riboflavin + RNA transcription + 0.17946 L-serine + 0.0030965 Siroheme + 0.0030965 sulfate + 0.0030965 Spermidine + 0.0030965 5,6,7,8-Tetrahydrofolate + 0.0030965 Thiamine diphosphate + 0.21107 L-threonine + 0.047202 L-tryptophan + 0.12068 L-tyrosine + 0.025011 Undecaprenyl diphosphate + 0.090832 UTP + 0.35223 L-valine + 0.0030965 Zinc → 0.025011 Peptidoglycan polymer (n-1 subunits) + 40 ADP + 0.0030965 apoprotein + Produced biomass + 0.0030965 Cobinamide + 0.0030965 5,6-Dimethylbenzimidazole + 40 H+ + 39.9969 phosphate + 0.4846 Diphosphate in the cytosol. bio1, no gene assigned.
- H+ + NADH + Riboflavin → NAD+ + Reduced riboflavin in the cytosol. flavin reductase (NAD) (EC 1.5.1.36, 1.5.1.41), encoded by A1YG_RS18655.
- Reduced ferredoxin + NADP+ → Oxidized ferredoxin + H+ + NADPH in the cytosol. frdo (EC 1.18.1.2), encoded by A1YG_RS00410 or WP_001287026.1 or WP_000796332.1.
- Reduced ferredoxin → Oxidized ferredoxin + Hydrogen in the cytosol. hydrogen:ferredoxin oxidoreductase (EC 1.12.7.2), no gene assigned.
- Hydrogen [cytosol] + 2 H+ [cytosol] + Ubiquinone-8 [cytosol] → 2 H+ [periplasm] + Ubiquinol-8 [cytosol]. hydrogenase (ubiquinone-8: 2 protons), periplasmatic, no gene assigned.
- Hydrogen [cytosol] + 2 H+ [cytosol] + Menaquinone 8 [cytosol] → 2 H+ [periplasm] + Menaquinol 8 [cytosol]. Hydrogenase (menaquinone8: 2 protons), periplasmatic, no gene assigned.
- 4 H+ [cytosol] + Menaquinol 8 [cytosol] + 0.5 O2 [cytosol] → H2O [cytosol] + 4 H+ [periplasm] + Menaquinone 8 [cytosol]. Cytochrome oxidase, proton pump (Menaquinol), periplasmatic, no gene assigned.
- H+ + Menaquinone 8 + NADH → Menaquinol 8 + NAD+ in the cytosol. NADH dehydrogenase (menaquinone-8 & 0 protons) (EC 1.6.5.3), encoded by WP_000211045.1 or A1YG_RS15650.
- 2 H+ [cytosol] + Menaquinol 8 [cytosol] + 0.5 O2 [cytosol] → H2O [cytosol] + 2 H+ [periplasm] + Menaquinone 8 [cytosol]. cytochrome oxidase bd (menaquinol-8: 2 protons), periplasmatic, no gene assigned.
- Dimethyl sulfoxide + Menaquinol 8 → Dimethyl sulfide + H2O + Menaquinone 8 in the cytosol. Dimethyl sulfoxide reductase (Menaquinol 8) (EC 1.8.5.3), encoded by A1YG_RS16695 and A1YG_RS16685 and A1YG_RS16690.
- Dimethyl sulfoxide [periplasm] + Menaquinol 8 [cytosol] → Dimethyl sulfide [periplasm] + H2O [periplasm] + Menaquinone 8 [cytosol]. Dimethyl sulfoxide reductase (Menaquinol), periplasmatic, no gene assigned.
- 2 H+ [periplasm] + 3 Menaquinol 8 [cytosol] + Nitrite [periplasm] → 2 H2O [periplasm] + 3 Menaquinone 8 [cytosol] + Ammonium [periplasm]. Ammonia-forming cytochrome c nitrite reductase, periplasmic (Menaquinol), periplasmatic, no gene assigned.
- 2 H+ [cytosol] + Menaquinol 8 [cytosol] + Nitrate [cytosol] → H2O [cytosol] + 2 H+ [periplasm] + Menaquinone 8 [cytosol] + Nitrite [cytosol]. Nitrate reductase (Menaquinol-8), periplasmatic, no gene assigned.
- 6 Ferricytochrome c + 2 H2O + Ammonium ⇌ 6 Ferrocytochrome C + 8 H+ + Nitrite in the cytosol. Cytochrome c nitrite reductase (EC 1.7.2.2), encoded by A1YG_RS23940.
- Menaquinol 8 [cytosol] + Nitrate [periplasm] → H2O [periplasm] + Menaquinone 8 [cytosol] + Nitrite [periplasm]. Respiratory nitrate reductase, periplasmic (Menaquinol), periplasmatic, no gene assigned.
- 2 H+ [periplasm] + Nitrite [periplasm] + 3 Ubiquinol-8 [cytosol] → 2 H2O [periplasm] + Ammonium [periplasm] + 3 Ubiquinone-8 [cytosol]. Ammonia-forming cytochrome c nitrite reductase, periplasmic (Ubiquinol), periplasmatic, no gene assigned.
- H+ + Menaquinol 8 + Trimethylamine N-oxide → H2O + Menaquinone 8 + trimethylamine in the cytosol. Trimethylamine N-oxide reductase (menaquinol 8) (EC 1.6.6.9), encoded by A1YG_RS16695 and A1YG_RS16685 and A1YG_RS16690.
- H+ [periplasm] + Menaquinol 8 [cytosol] + Trimethylamine N-oxide [periplasm] → H2O [periplasm] + Menaquinone 8 [cytosol] + trimethylamine [periplasm]. Trimethylamine N-oxide reductase menaquinol 8 (extracellular) irreversible, periplasmatic, no gene assigned.
- 2-Demethylmenaquinol 8 [cytosol] + H+ [periplasm] + Trimethylamine N-oxide [periplasm] ⇌ 2-Demethylmenaquinone 8 [cytosol] + H2O [periplasm] + trimethylamine [periplasm]. Trimethylamine N-oxide reductase demethylmenaquinol 8 (extracellular), periplasmatic, no gene assigned.
- 2-Demethylmenaquinone 8 + Hydrogen → 2-Demethylmenaquinol 8 in the cytosol. Hydrogenase (Demethylmenaquinone-8: 2 protons) (EC 1.12.99.6), encoded by (A1YG_RS16305 or A1YG_RS05075) and (A1YG_RS05090 or A1YG_RS16300).
- 2-Demethylmenaquinol 8 + Dimethyl sulfoxide → 2-Demethylmenaquinone 8 + Dimethyl sulfide + H2O in the cytosol. Dimethyl sulfoxide reductase (Demethylmenaquinol 8) (EC 1.8.5.3), encoded by A1YG_RS16685 and A1YG_RS16690 and A1YG_RS16695.
- 2-Demethylmenaquinone 8 + H+ + NADH → 2-Demethylmenaquinol 8 + NAD+ in the cytosol. NADH dehydrogenase (demethylmenaquinone-8 & 0 protons) (EC 1.6.5.3), encoded by WP_000211045.1 or A1YG_RS15650.
- 2-Demethylmenaquinol 8 [cytosol] + Dimethyl sulfoxide [periplasm] → 2-Demethylmenaquinone 8 [cytosol] + Dimethyl sulfide [periplasm] + H2O [periplasm]. Dimethyl sulfoxide reductase (2-demethylmenaquinone), periplasmatic, no gene assigned.
- 2-Demethylmenaquinol 8 + H+ + Trimethylamine N-oxide → 2-Demethylmenaquinone 8 + H2O + trimethylamine in the cytosol. Trimethylamine N-oxide reductase (demethylmenaquinol 8) (EC 1.6.6.9), encoded by A1YG_RS16685 and A1YG_RS16690 and A1YG_RS16695.
- H+ + NADH + Ubiquinone-8 → NAD+ + Ubiquinol-8 in the cytosol. NADH dehydrogenase (ubiquinone-8 ) (EC 1.6.5.3), encoded by WP_000211045.1 or A1YG_RS15650.
- 4.5 H+ [cytosol] + NADH [cytosol] + Ubiquinone-8 [cytosol] → 3.5 H+ [periplasm] + NAD+ [cytosol] + Ubiquinol-8 [cytosol]. NADH dehydrogenase (ubiquinone-8 & 3.5 protons), periplasmatic, no gene assigned.
- 2 H+ [cytosol] + Nitrate [cytosol] + Ubiquinol-8 [cytosol] → H2O [cytosol] + 2 H+ [periplasm] + Nitrite [cytosol] + Ubiquinone-8 [cytosol]. Nitrate reductase (Ubiquinol-8), periplasmatic, no gene assigned.
- Nitrate [periplasm] + Ubiquinol-8 [cytosol] → H2O [periplasm] + Nitrite [periplasm] + Ubiquinone-8 [cytosol]. Respiratory nitrate reductase, periplasmic (Ubiquinol), periplasmatic, no gene assigned.

Genes: A1YG_RS16695, A1YG_RS16685, A1YG_RS16690, A1YG_RS16490, WP_000056006.1, A1YG_RS17110, A1YG_RS18655, A1YG_RS00410, WP_001287026.1, WP_000796332.1, A1YG_RS16305, A1YG_RS05075, A1YG_RS05090, A1YG_RS16300, WP_000211045.1, A1YG_RS15650, A1YG_RS23940